One subsystem of universal_model_io (krotlkpt/D_glgC_FBA), a genome-scale metabolic model of an organism or community that the file does not name: 21 reactions.
The model file names no subsystems; reactions are grouped by the subsystem or pathway that their identifiers have in BiGG, VMH, KEGG or MetaCyc, so a group may be only a fragment of its pathway.

1. N acetyl g glutamyl phosphate reductase  irreversible  mitochondrial, EC 1.2.1.38
   N-Acetyl-L-glutamyl 5-phosphate + H+ + NADPH → N-Acetyl-L-glutamate 5-semialdehyde + NADP+ + Phosphate  (mitochondrion)

2. Arginase, EC 3.5.3.1
   L-Arginine + H2O → Ornithine + Urea CH4N2O  (cytosol)

3. Urea transport via diffusion
   Urea CH4N2O [cytosol] → Urea CH4N2O [mitochondrion]

4. Arginase (m), EC 3.5.3.1
   L-Arginine + H2O → Ornithine + Urea CH4N2O  (mitochondrion)

5. Ornithine carbamoyltransferase, irreversible, EC 2.1.3.3
   Carbamoyl phosphate + Ornithine → L-Citrulline + H+ + Phosphate  (mitochondrion)

6. L-Ornithine:2-oxo-acid aminotransferase, EC 2.6.1.13
   2-Oxoglutarate + Ornithine → L-Glutamate 5-semialdehyde + L-Glutamate  (mitochondrion)

7. Glutamate 5-kinase (m), EC 2.7.2.11
   ATP C10H12N5O13P3 + L-Glutamate → ADP C10H12N5O10P2 + L-Glutamate 5-phosphate  (mitochondrion)

8. Glutamate-5-semialdehyde dehydrogenase, mitochondria, EC 1.2.1.41
   L-Glutamate 5-phosphate + H+ + NADPH → L-Glutamate 5-semialdehyde + NADP+ + Phosphate  (mitochondrion)

9. N acteylglutamate synthase  mitochondrial, EC 2.3.1.1
   Acetyl-CoA + L-Glutamate → N-Acetyl-L-glutamate + CoA + H+  (mitochondrion)

10. Glycine amidinotransferase (c), EC 2.1.4.1
   L-Arginine + Glycine → Guanidinoacetate + Ornithine  (cytosol)

11. Guanidinoacetate N-methyltransferase (c), EC 2.1.1.2
   S-Adenosyl-L-methionine + Guanidinoacetate → S-Adenosyl-L-homocysteine + Creatine cytosol + H+  (cytosol)

12. ATP Creatine kinase (c), EC 2.7.3.2
   ATP C10H12N5O13P3 + Creatine cytosol → ADP C10H12N5O10P2 + Phosphocreatine  (cytosol)

13. Creatinine synthase
   Phosphocreatine → Creatinine + H+ + Phosphate  (cytosol)

14. Creatine transport to/from mitochondria via diffusion
   Creatine cytosol [cytosol] → Creatine cytosol [mitochondrion]

15. ATP Creatine kinase, EC 2.7.3.2
   ATP C10H12N5O13P3 + Creatine cytosol → ADP C10H12N5O10P2 + Phosphocreatine  (mitochondrion)

16. Phosphocreatine transport to/from mitochondria via diffusion
   Phosphocreatine [mitochondrion] → Phosphocreatine [cytosol]

17. Sarcosine dehydrogenase (m)
   FAD + Sarcosine C3H7NO2 + 5,6,7,8-Tetrahydrofolate → FADH2 + Glycine + 5,10-Methylenetetrahydrofolate  (mitochondrion)

18. Glycine amidinotransferase, EC 2.1.4.1
   L-Arginine + Glycine → Guanidinoacetate + Ornithine  (mitochondrion)

19. HCO3 equilibration reaction, extracellular, EC 4.2.1.1
   CO2 + H2O → H+ + Bicarbonate  (extracellular space)

20. HCO3 equilibration reaction, EC 4.2.1.1
   CO2 + H2O → H+ + Bicarbonate  (mitochondrion)

21. Spermine synthase, EC 2.5.1.16, 2.5.1.22
   S-Adenosylmethioninamine + Spermidine → 5-Methylthioadenosine + H+ + Spermine C10H30N4  (cytosol)

Subsystem: Urea cycle/amino group metabolism